ViNE (diCenzo-GC/ViNE_Reconstruction): putrescine biosynthesis IV
Organism: an organism or community that the file does not name
5 reactions and 5 genes.

1. agmatinase (Leave_MNXR95554_C)
   Leave_WATER[C] + Leave_AGMATHINE[C] → Leave_UREA[C] + Leave_PUTRESCINE[C]  (C)
   Genes: Leave_MtrunA17Chr6g0468981

2. agmatinase (Root_MNXR95554_C)
   Root_WATER[C] + Root_AGMATHINE[C] → Root_UREA[C] + Root_PUTRESCINE[C]  (C)
   Genes: Root_MtrunA17Chr6g0468981

3. ornithine decarboxylase (NoduleIId_MNXR102209_C)
   NoduleIId_PROTON[C] + NoduleIId_L-ORNITHINE[C] → NoduleIId_CARBON-DIOXIDE[C] + NoduleIId_PUTRESCINE[C]  (C)
   Genes: NoduleIId_MtrunA17Chr3g0143501

4. ornithine decarboxylase (NoduleIIp_MNXR102209_C)
   NoduleIIp_PROTON[C] + NoduleIIp_L-ORNITHINE[C] → NoduleIIp_CARBON-DIOXIDE[C] + NoduleIIp_PUTRESCINE[C]  (C)
   Genes: NoduleIIp_MtrunA17Chr3g0143521

5. ornithine decarboxylase (NoduleIZ_MNXR102209_C)
   NoduleIZ_PROTON[C] + NoduleIZ_L-ORNITHINE[C] → NoduleIZ_CARBON-DIOXIDE[C] + NoduleIZ_PUTRESCINE[C]  (C)
   Genes: NoduleIZ_MtrunA17Chr3g0143501